One subsystem of Path2Models BMID000000142522, a genome-scale metabolic model of Coprococcus catus GD/7: 1 reaction and 1 gene.
The model assigns no subsystems; reactions are grouped by the KEGG pathway of their KEGG reaction, so a group may be only a fragment of its pathway. Arrows are two-way because the pipeline did not curate directions.

1. acetyl-CoA:demethylphosphinothricin N-acetyltransferase, EC 2.3.1.-
   H(+) + CoA + N-acetyl demethylphosphinothricin <=> acetyl-CoA(4-) + demethyl-phosphinothricin  (intracellular)
   Genes: CC1_15700
   KEGG R08871

Subsystem: Phosphonate and phosphinate metabolism